Reactions with no subsystem in Acinetobacter nectaris (part 1 of 2)
Subsystem of 1219382.0 (lanl/friendlyNets), a genome-scale metabolic model of Acinetobacter nectaris. It holds 331 reactions and 196 genes.

- fa6 + ATP + CoA => AMP + fa6coa + PPi in the cytosol. FACOAL160(ISO) (EC 6.2.1.3), encoded by MCF9045722.1.
- Glycerol-3-phosphate + fa6coa => 1-isohexadecanoyl-sn-glycerol 3-phosphate + CoA in the cytosol. isohexadecanoyl-glycerol-3-phosphate O-acyltransferase (EC 2.3.1.15), encoded by MCF9046914.1.
- Myristoyl-ACP + CoA <=> Myristoyl-CoA + ACP in the cytosol. [Acyl-carrier-protein] acetyltransferase, encoded by MCF9046784.1.
- H2O + Myristoyl-CoA => CoA + H+ + Myristic acid in the cytosol. myristoyl-CoA hydrolase (EC 3.1.2.2), encoded by MCF9046915.1.
- 2-Acyl-sn-glycero-3-phosphoethanolamine tetradecanoyl + H2O <=> Myristic acid + H+ + Glycerophosphoethanolamine in the cytosol. Lysophospholipase L2 (2-acylglycerophosphoethanolamine, n-C14:0) (EC 3.1.1.5), encoded by MCF9046060.1.
- 1-Acyl-sn-glycero-3-phosphoethanolamine hexadec-9-enoyl + H2O <=> Glycerophosphoethanolamine + hexadecenoate + H+ in the cytosol. Lysophospholipase L1 (2-acylglycerophosphoethanolamine, n-C16:1) (periplasm) (EC 3.1.1.5), encoded by MCF9046060.1.
- 2-Acyl-sn-glycero-3-phosphoethanolamine dodecanoyl + H2O <=> H+ + Glycerophosphoethanolamine + ddca in the cytosol. Lysophospholipase L2 (2-acylglycerophosphoethanolamine, n-C12:0) (EC 3.1.1.5), encoded by MCF9046060.1.
- L-2-Lysophosphatidylethanolamine + H2O <=> H+ + Glycerophosphoethanolamine + octadecenoate in the cytosol. Lysophospholipase L1 (2-acylglycerophosphoethanolamine, n-C18:1) (periplasm) (EC 3.1.1.5), encoded by MCF9046060.1.
- 2-Acyl-sn-glycero-3-phosphoethanolamine (n-C16:0) + H2O <=> Palmitate + H+ + Glycerophosphoethanolamine in the cytosol. Lysophospholipase L2 (2-acylglycerophosphoethanolamine, n-C16:0) (EC 3.1.1.5), encoded by MCF9046060.1.
- 1-hexadecanoyl-sn-glycerol 3-phosphate + H2O <=> 2 H+ + Glycerol-3-phosphate + Palmitate in the cytosol. Lysophospholipase L1 (2-acylglycerophosphotidate, n-C16:0) (periplasm) (EC 3.1.1.5), encoded by MCF9046060.1.
- Glycerol-3-phosphate + CDP-1,2-diisopentadecanoylglycerol <=> Diisopentadecanoylphosphatidylglycerophosphate + CMP in the cytosol. isopentadecanoyl-CDPdiacylglycerol:sn-glycerol-3-phosphate 3-phosphatidyltransferase (EC 2.7.8.5), encoded by MCF9047160.1.
- H2O + Diisopentadecanoylphosphatidylglycerophosphate => Diisopentadecanoylphosphatidylglycerol + Phosphate + H+ in the cytosol. isopentadecanoyl-Phosphatidylglycerophosphate phosphohydrolase (EC 3.1.3.27), encoded by MCF9046107.1.
- fa4coa + Glycerol-3-phosphate => 1-anteisopentadecanoyl-sn-glycerol 3-phosphate + CoA in the cytosol. anteisopentadecanoyl-glycerol-3-phosphate O-acyltransferase (EC 2.3.1.15), encoded by MCF9046914.1.
- fa11coa + Glycerol-3-phosphate => 1-isoheptadecanoyl-sn-glycerol 3-phosphate + CoA in the cytosol. isoheptadecanoyl-glycerol-3-phosphate O-acyltransferase (EC 2.3.1.15), encoded by MCF9046914.1.
- 2-dodecanoyl-sn-glycerol 3-phosphate + H2O <=> ddca + 2 H+ + Glycerol-3-phosphate in the cytosol. Lysophospholipase L2 (2-acylglycerophosphotidate, n-C12:0) (EC 3.1.1.5), encoded by MCF9046060.1.
- 1-dodecanoyl-sn-glycerol 3-phosphate + H2O <=> H+ + Glycerol-3-phosphate + ddca in the cytosol. Lysophospholipase L1 (2-acylglycerophosphotidate, n-C12:0) (periplasm) (EC 3.1.1.5), encoded by MCF9046060.1.
- 2-octadec-11-enoyl-sn-glycerol 3-phosphate + H2O <=> octadecenoate + 2 H+ + Glycerol-3-phosphate in the cytosol. Lysophospholipase L2 (2-acylglycerophosphotidate, n-C18:1) (EC 3.1.1.5), encoded by MCF9046060.1.
- 1-octadec-11-enoyl-sn-glycerol 3-phosphate + H2O <=> 2 H+ + Glycerol-3-phosphate + octadecenoate in the cytosol. Lysophospholipase L1 (2-acylglycerophosphotidate, n-C18:1) (periplasm) (EC 3.1.1.5), encoded by MCF9046060.1.
- Glycerol-3-phosphate + CDP-1,2-dianteisopentadecanoylglycerol <=> Dianteisopentadecanoylphosphatidylglycerophosphate + CMP in the cytosol. anteisopentadecanoyl-CDPdiacylglycerol:sn-glycerol-3-phosphate 3-phosphatidyltransferase (EC 2.7.8.5), encoded by MCF9047160.1.
- H2O + Dianteisopentadecanoylphosphatidylglycerophosphate => Dianteisopentadecanoylphosphatidylglycerol + Phosphate + H+ in the cytosol. anteisopentadecanoyl-Phosphatidylglycerophosphate phosphohydrolase (EC 3.1.3.27), encoded by MCF9046107.1.
- Octadecanoyl-ACP + H+ + Glycerol-3-phosphate => 1-octadecanoyl-sn-glycerol 3-phosphate + ACP in the cytosol. glycerol-3-phosphate acyltransferase (C18:0) (EC 2.3.1.15), encoded by MCF9046914.1.
- Octodecanoyl-ACP + CoA + H+ <=> strcoa + ACP in the cytosol. stearyl-ACP:[acyl-carrier-protein] transferase (EC 2.3.1.3), encoded by MCF9046784.1.
- ATP + ACP + hexadecenoate => Hexadecenoyl-ACP + PPi + AMP + 2 H+ in the cytosol. acyl-[acyl-carrier-protein] synthetase  (n-C16:1) (EC 6.2.1.20), encoded by MCF9046786.1.
- 2 H+ + Glycerol-3-phosphate + Hexadecenoyl-ACP => 1-hexadec-9-enoyl-sn-glycerol 3-phosphate + ACP in the cytosol. glycerol-3-phosphate acyltransferase (C16:1) (EC 2.3.1.15), encoded by MCF9046914.1.
- ATP + ddca + ACP => PPi + AMP + H+ + Dodecanoyl-ACP in the cytosol. laurate-[acyl-carrier-protein] ligase (EC 6.2.1.20), encoded by MCF9046786.1.
- Glycerol-3-phosphate + Dodecanoyl-ACP => ACP + 1-dodecanoyl-sn-glycerol 3-phosphate in the cytosol. glycerol-3-phosphate acyltransferase (C12:0) (EC 2.3.1.15), encoded by MCF9046914.1 or MCF9046786.1.
- ATP + ACP + tetradecenoate => PPi + AMP + 2 H+ + Tetradecenoyl-ACP in the cytosol. acyl-[acyl-carrier-protein] synthetase  (n-C14:1) (EC 6.2.1.20), encoded by MCF9046786.1.
- Tetradecenoyl-ACP + 2 H+ + Glycerol-3-phosphate => ACP + 1-tetradec-7-enoyl-sn-glycerol 3-phosphate in the cytosol. glycerol-3-phosphate acyltransferase (C14:1) (EC 2.3.1.15), encoded by MCF9046914.1 or MCF9046786.1.
- 0.00280616 Calomide + 0.0250106 core oligosaccharide lipid A + 0.00280616 5-Methyltetrahydrofolate + 0.00280616 Ca2+ + 0.0311453 Stearoylcardiolipin (B. subtilis) + 0.00280616 Cl- + 0.00280616 Tetrahydrofolate + 0.00280616 Ubiquinone-8 + 0.00280616 Heme + 0.00280616 Fe2+ + 0.0250106 Peptidoglycan polymer (n subunits) + 0.00280616 Menaquinone 8 + 0.00280616 Riboflavin + 0.00280616 NAD + 0.00280616 Siroheme + 40.1102 ATP + 0.219088 L-Glutamate + 0.0908319 UTP + 0.00280616 FMN + 0.00280616 Spermidine + 0.00280616 CoA + 0.0311453 phosphatidylethanolamine dioctadecanoyl + 0.0311453 Phosphatidylglycerol dioctadecanoyl + 0.00280616 Sulfate + 0.427934 L-Alanine + DNA replication + 0.00280616 Mn2+ + 0.00280616 Zn2+ + 0.211073 L-Threonine + 0.00280616 10-Formyltetrahydrofolate + 0.00280616 Pyridoxal phosphate + 0.00280616 BIOT + 0.00280616 ACP + 0.246697 L-Arginine + 0.00280616 S-Adenosyl-L-methionine + 0.0157642 TTP + Protein biosynthesis + 0.135407 GTP + 0.375389 L-Leucine + 0.00280616 GSH + 0.00280616 Co2+ + 0.00280616 Cu2+ + 0.200831 L-Aspartate + 0.184355 L-Proline + 0.0841036 CTP + 0.00280616 2-Demethylmenaquinone 8 + 0.241799 L-Isoleucine + 0.219088 L-Glutamine + 0.00280616 NADP + 0.50987 Glycine + 0.154519 L-Phenylalanine + RNA transcription + 0.00280616 Putrescine + 0.0162769 dCTP + 0.200831 L-Asparagine + 0.127801 L-Methionine + 0.00280616 UDP-N-acetylglucosamine + 0.0157642 dATP + 0.352233 L-Valine + 0.0250106 Bactoprenyl diphosphate + 0.120677 L-Tyrosine + 0.0472019 L-Tryptophan + 0.0162769 dGTP + 0.00280616 fe3 + 0.0761465 L-Cysteine + 0.00280616 TPP + 0.0792636 L-Histidine + 35.5403 H2O + 0.00280616 FAD + 0.179456 L-Serine + 0.00280616 K+ + 0.285438 L-Lysine + 0.00280616 Mg => 0.00280616 apo-ACP + Biomass + 0.00280616 Dimethylbenzimidazole + 0.00280616 Cobinamide + 40 ADP + 40 H+ + 0.4846 PPi + 39.9972 Phosphate + 0.0250106 Peptidoglycan polymer (n-1 subunits) in the cytosol. biomass, no gene assigned.
- Peptidoglycan polymer (n-1 subunits) + Undecaprenyl-diphospho-N-acetylmuramoyl--N-acetylglucosamine-L-ala-D-glu-meso-2-6-diaminopimeloyl-D-ala-D-ala <=> Bactoprenyl diphosphate + Peptidoglycan polymer (n subunits) in the cytosol. Peptidoglycan subunit synthesis, encoded by MCF9045254.1 or MCF9045627.1.
- 1-tetradec-7-enoyl-sn-glycerol 3-phosphate + H2O => tetradecenoate + 2 H+ + Glycerol-3-phosphate in the cytosol. Lysophospholipase L1 (2-acylglycerophosphotidate, n-C14:1) (periplasm) (EC 3.1.1.5), encoded by MCF9046060.1.
- CDP-1,2-dihexadecanoylglycerol + Glycerol-3-phosphate <=> Phosphatidylglycerophosphate dihexadecanoyl + CMP in the cytosol. Phosphatidylglycerol synthase (n-C16:0) (EC 2.7.8.5), encoded by MCF9047160.1.
- H2O + Phosphatidylglycerophosphate dihexadecanoyl => Phosphate + H+ + Phosphatidylglycerol dihexadecanoyl in the cytosol. phosphatidylglycerol phosphate phosphatase (n-C16:0) (EC 3.1.3.27), encoded by MCF9046107.1.
- Phosphatidylglycerol dihexadecanoyl + applipoprotein <=> 2-Acyl-sn-glycero-3-phosphoglycerol hexadecanoyl + H+ + Lipoprotein in the cytosol. apolipoprotein N-acyltransferase (phosphatidylglycerol, periplasm), encoded by MCF9046844.1.
- applipoprotein + phosphatidylethanolamine dihexadecanoyl <=> Lipoprotein + H+ + 2-Acyl-sn-glycero-3-phosphoethanolamine (n-C16:0) in the cytosol. apolipoprotein N-acyltransferase (phosphatidylethanolamine, periplasm), encoded by MCF9046844.1.
- H2O + 2-Acyl-sn-glycero-3-phosphoglycerol hexadecanoyl <=> H+ + Palmitate + Glycerophosphoglycerol in the cytosol. Lysophospholipase L2 (2-acylglycerophosphoglycerol, n-C16:0) (EC 3.1.1.5), encoded by MCF9046060.1.
- 2-hexadecanoyl-sn-glycerol 3-phosphate + H2O <=> 2 H+ + Glycerol-3-phosphate + Palmitate in the cytosol. Lysophospholipase L2 (2-acylglycerophosphotidate, n-C16:0) (EC 3.1.1.5), encoded by MCF9046060.1.
- Glycerol-3-phosphate + CDP-1,2-dioctadec-11-enoylglycerol <=> Phosphatidylglycerophosphate dioctadec-11-enoyl + CMP in the cytosol. Phosphatidylglycerol synthase (n-C18:1) (EC 2.7.8.5), encoded by MCF9047160.1.
- H2O + Phosphatidylglycerophosphate dioctadec-11-enoyl => Phosphatidylglycerol dioctadec-11-enoyl + Phosphate + H+ in the cytosol. phosphatidylglycerol phosphate phosphatase (n-C18:1) (EC 3.1.3.27), encoded by MCF9046107.1.
- 2-octadecanoyl-sn-glycerol 3-phosphate + H2O <=> ocdca + 2 H+ + Glycerol-3-phosphate in the cytosol. Lysophospholipase L2 (2-acylglycerophosphotidate, n-C18:0) (EC 3.1.1.5), encoded by MCF9046060.1.
- fa3coa + Glycerol-3-phosphate => 1-isopentadecanoyl-sn-glycerol 3-phosphate + CoA in the cytosol. isopentadecanoyl-glycerol-3-phosphate O-acyltransferase (EC 2.3.1.15), encoded by MCF9046914.1.
- H2O + 1-octadecanoyl-sn-glycerol 3-phosphate <=> H+ + Glycerol-3-phosphate + ocdca in the cytosol. Lysophospholipase L1 (2-acylglycerophosphotidate, n-C18:0) (periplasm) (EC 3.1.1.5), encoded by MCF9046060.1.
- Glycerol-3-phosphate + CDP-1,2-diisohexadecanoylglycerol <=> CMP + Diisohexadecanoylphosphatidylglycerophosphate in the cytosol. isohexadecanoyl-CDPdiacylglycerol:sn-glycerol-3-phosphate 3-phosphatidyltransferase (EC 2.7.8.5), encoded by MCF9047160.1.
- Diisohexadecanoylphosphatidylglycerophosphate + H2O => Diisohexadecanoylphosphatidylglycerol + Phosphate + H+ in the cytosol. isohexadecanoyl-Phosphatidylglycerophosphate phosphohydrolase (EC 3.1.3.27), encoded by MCF9046107.1.
- 2-hexadec-9-enoyl-sn-glycerol 3-phosphate + H2O <=> 2 H+ + Glycerol-3-phosphate + hexadecenoate in the cytosol. Lysophospholipase L2 (2-acylglycerophosphotidate, n-C16:1) (EC 3.1.1.5), encoded by MCF9046060.1.
- Glycerol-3-phosphate + CDP-1,2-dioctadecanoylglycerol <=> CMP + Phosphatidylglycerophosphate dioctadecanoyl in the cytosol. Phosphatidylglycerol synthase (n-C18:0) (EC 2.7.8.5), encoded by MCF9047160.1.
- Phosphatidylglycerophosphate dioctadecanoyl + H2O => Phosphatidylglycerol dioctadecanoyl + Phosphate + H+ in the cytosol. phosphatidylglycerol phosphate phosphatase (n-C18:0) (EC 3.1.3.27), encoded by MCF9046107.1.
- 2 Phosphatidylglycerol dioctadecanoyl => Glycerol + Stearoylcardiolipin (B. subtilis) in the cytosol. stearoyl-cardiolipin synthase, no gene assigned.
- Glycerol-3-phosphate + Myristoyl-ACP => ACP + 1-tetradecanoyl-sn-glycerol 3-phosphate in the cytosol. glycerol-3-phosphate acyltransferase (C14:0) (EC 2.3.1.15), encoded by MCF9046914.1.
- 1-tetradecanoyl-sn-glycerol 3-phosphate + H+ + Myristoyl-ACP => 1,2-ditetradecanoyl-sn-glycerol 3-phosphate + ACP in the cytosol. 1-tetradecanoyl-sn-glycerol 3-phosphate O-acyltransferase (n-C14:0) (EC 2.3.1.51), encoded by MCF9046488.1.
- CTP + 1,2-ditetradecanoyl-sn-glycerol 3-phosphate => PPi + H+ + CDP-1,2-ditetradecanoylglycerol in the cytosol. CDP-diacylglycerol synthetase (n-C14:0) (EC 2.7.7.41), encoded by MCF9046024.1.
- CDP-1,2-ditetradecanoylglycerol + L-Serine => phosphatidylserine ditetradecanoyl + CMP + 2 H+ in the cytosol. Phosphatidylserine syntase (n-C14:0) (EC 2.7.8.8), encoded by MCF9045575.1.
- 2 H+ + phosphatidylserine ditetradecanoyl => phosphatidylethanolamine ditetradecanoyl + CO2 in the cytosol. Phosphatidylserine decarboxylase (n-C14:0) (EC 4.1.1.65), encoded by MCF9046118.1.
- H2O + CDP-1,2-ditetradecanoylglycerol => CMP + H+ + 1,2-ditetradecanoyl-sn-glycerol 3-phosphate in the cytosol. CDP-Diacylglycerol pyrophostatase (n-C14:0) (EC 3.6.1.26), encoded by MCF9045674.1.
- Glycerol-3-phosphate + CDP-1,2-ditetradecanoylglycerol <=> CMP + Phosphatidylglycerophosphate ditetradecanoyl in the cytosol. Phosphatidylglycerol synthase (n-C14:0) (EC 2.7.8.5), encoded by MCF9047160.1.
- Phosphatidylglycerophosphate ditetradecanoyl + H2O => Phosphatidylglycerol ditetradecanoyl + Phosphate + H+ in the cytosol. phosphatidylglycerol phosphate phosphatase (n-C14:0) (EC 3.1.3.27), encoded by MCF9046107.1.
- H2O + 1-tetradecanoyl-sn-glycerol 3-phosphate <=> H+ + Glycerol-3-phosphate + Myristic acid in the cytosol. Lysophospholipase L1 (2-acylglycerophosphotidate, n-C14:0) (periplasm) (EC 3.1.1.5), encoded by MCF9046060.1.
- fa1coa + Glycerol-3-phosphate => 1-isotetradecanoyl-sn-glycerol 3-phosphate + CoA in the cytosol. isotetradecanoyl-glycerol-3-phosphate O-acyltransferase (EC 2.3.1.15), encoded by MCF9046914.1.
- Glycerol-3-phosphate + Myristoyl-CoA => CoA + 1-tetradecanoyl-sn-glycerol 3-phosphate in the cytosol. myristoyl-glycerol-3-phosphate O-acyltransferase (EC 2.3.1.15), encoded by MCF9046914.1.
- 2 H+ + Glycerol-3-phosphate + Octadecenoyl-ACP => ACP + 1-octadec-11-enoyl-sn-glycerol 3-phosphate in the cytosol. glycerol-3-phosphate acyltransferase (C18:1) (EC 2.3.1.15), encoded by MCF9046914.1.
- Octadecenoyl-ACP + H+ + 1-octadec-11-enoyl-sn-glycerol 3-phosphate => ACP + 1,2-dioctadec-11-enoyl-sn-glycerol 3-phosphate in the cytosol. 1-octadec-7-enoyl-sn-glycerol 3-phosphate O-acyltransferase (n-C18:1) (EC 2.3.1.51), encoded by MCF9046488.1.
- 1,2-Diacyl-sn-glycerol dioctadec-11-enoyl + ATP <=> ADP + 1,2-dioctadec-11-enoyl-sn-glycerol 3-phosphate in the cytosol. diacylglycerol kinase (n-C18:1) (EC 2.7.1.107), encoded by MCF9046995.1.
- CTP + 1,2-dioctadec-11-enoyl-sn-glycerol 3-phosphate => PPi + H+ + CDP-1,2-dioctadec-11-enoylglycerol in the cytosol. CDP-diacylglycerol synthetase (n-C18:1) (EC 2.7.7.41), encoded by MCF9046024.1.
- CDP-1,2-dioctadec-11-enoylglycerol + H2O => 1,2-dioctadec-11-enoyl-sn-glycerol 3-phosphate + CMP + H+ in the cytosol. CDP-Diacylglycerol pyrophostatase (n-C18:1) (EC 3.6.1.26), encoded by MCF9045674.1.
- L-Serine + CDP-1,2-dioctadec-11-enoylglycerol => phosphatidylserine dioctadec-11-enoyl + CMP + 2 H+ in the cytosol. Phosphatidylserine syntase (n-C18:1) (EC 2.7.8.8), encoded by MCF9045575.1.
- 2 H+ + phosphatidylserine dioctadec-11-enoyl => phosphatidylethanolamine dioctadec-11-enoyl + CO2 in the cytosol. Phosphatidylserine decarboxylase (n-C18:1) (EC 4.1.1.65), encoded by MCF9046118.1.
- Glycerol-3-phosphate + CDP-1,2-ditetradec-7-enoylglycerol <=> CMP + Phosphatidylglycerophosphate ditetradec-7-enoyl in the cytosol. Phosphatidylglycerol synthase (n-C14:1) (EC 2.7.8.5), encoded by MCF9047160.1.
- Phosphatidylglycerophosphate ditetradec-7-enoyl + H2O => Phosphatidylglycerol ditetradec-7-enoyl + Phosphate + H+ in the cytosol. phosphatidylglycerol phosphate phosphatase (n-C14:1) (EC 3.1.3.27), encoded by MCF9046107.1.
- 2-tetradecanoyl-sn-glycerol 3-phosphate + H2O <=> 2 H+ + Glycerol-3-phosphate + Myristic acid in the cytosol. Lysophospholipase L2 (2-acylglycerophosphotidate, n-C14:0) (EC 3.1.1.5), encoded by MCF9046060.1.
- Glycerophosphoserine + H2O <=> L-Serine + H+ + Glycerol-3-phosphate in the cytosol. Glycerophosphodiester phosphodiesterase (Glycerophosphoserine) (EC 3.1.4.46), encoded by MCF9046178.1 or MCF9046520.1.
- CDP-1,2-diisohexadecanoylglycerol + L-Serine => Diisohexadecanoylphosphatidylserine + CMP + 2 H+ in the cytosol. isohexadecanoyl-CDPdiacylglycerol-serine O-phosphatidyltransferase (EC 2.7.8.8), encoded by MCF9045575.1.
- 2 H+ + Diisohexadecanoylphosphatidylserine => Diisohexadecanoylphosphatidylethanolamine + CO2 in the cytosol. isohexadecanoyl-phosphatidylserine decarboxylase (EC 4.1.1.65), encoded by MCF9046118.1.
- CDP-1,2-diisotetradecanoylglycerol + L-Serine => Diisotetradecanoylphosphatidylserine + CMP + 2 H+ in the cytosol. isotetradecanoyl-CDPdiacylglycerol-serine O-phosphatidyltransferase (EC 2.7.8.8), encoded by MCF9045575.1.
- 2 H+ + Diisotetradecanoylphosphatidylserine => Diisotetradecanoylphosphatidylethanolamine + CO2 in the cytosol. isotetradecanoyl-phosphatidylserine decarboxylase (EC 4.1.1.65), encoded by MCF9046118.1.
- CDP-1,2-dihexadec-9-enoylglycerol + L-Serine => phosphatidylserine dihexadec-9-enoyl + CMP + 2 H+ in the cytosol. Phosphatidylserine syntase (n-C16:1) (EC 2.7.8.8), encoded by MCF9045575.1.
- 2 H+ + phosphatidylserine dihexadec-9-enoyl => phosphatidylethanolamine dihexadec-9enoyl + CO2 in the cytosol. Phosphatidylserine decarboxylase (n-C16:1) (EC 4.1.1.65), encoded by MCF9046118.1.
- CDP-1,2-dianteisopentadecanoylglycerol + L-Serine => Dianteisopentadecanoylphosphatidylserine + CMP + 2 H+ in the cytosol. anteisopentadecanoyl-CDPdiacylglycerol-serine O-phosphatidyltransferase (EC 2.7.8.8), encoded by MCF9045575.1.
- 2 H+ + Dianteisopentadecanoylphosphatidylserine => Dianteisopentadecanoylphosphatidylethanolamine + CO2 in the cytosol. anteisopentadecanoyl-phosphatidylserine decarboxylase (EC 4.1.1.65), encoded by MCF9046118.1.
- CDP-1,2-dianteisoheptadecanoylglycerol + L-Serine => Dianteisoheptadecanoylphosphatidylserine + CMP + 2 H+ in the cytosol. anteisoheptadecanoyl-CDPdiacylglycerol-serine O-phosphatidyltransferase (EC 2.7.8.8), encoded by MCF9045575.1.
- 2 H+ + Dianteisoheptadecanoylphosphatidylserine => Dianteisoheptadecanoylphosphatidylethanolamine + CO2 in the cytosol. anteisoheptadecanoyl-phosphatidylserine decarboxylase (EC 4.1.1.65), encoded by MCF9046118.1.
- L-Serine + CDP-1,2-dioctadecanoylglycerol => CMP + 2 H+ + phosphatidylserine dioctadecanoyl in the cytosol. Phosphatidylserine syntase (n-C18:0) (EC 2.7.8.8), encoded by MCF9045575.1.
- phosphatidylserine dioctadecanoyl + 2 H+ => phosphatidylethanolamine dioctadecanoyl + CO2 in the cytosol. Phosphatidylserine decarboxylase (n-C18:0) (EC 4.1.1.65), encoded by MCF9046118.1.
- L-Serine + CDP-1,2-didodecanoylglycerol => CMP + 2 H+ + phosphatidylserine didodecanoyl in the cytosol. Phosphatidylserine syntase (n-C12:0) (EC 2.7.8.8), encoded by MCF9045575.1.
- phosphatidylserine didodecanoyl + 2 H+ => phosphatidylethanolamine didodecanoyl + CO2 in the cytosol. Phosphatidylserine decarboxylase (n-C12:0) (EC 4.1.1.65), encoded by MCF9046118.1.
- L-Serine + CDP-1,2-diisopentadecanoylglycerol => CMP + 2 H+ + Diisopentadecanoylphosphatidylserine in the cytosol. isopentadecanoyl-CDPdiacylglycerol-serine O-phosphatidyltransferase (EC 2.7.8.8), encoded by MCF9045575.1.
- Diisopentadecanoylphosphatidylserine + 2 H+ => Diisopentadecanoylphosphatidylethanolamine + CO2 in the cytosol. isopentadecanoyl-phosphatidylserine decarboxylase (EC 4.1.1.65), encoded by MCF9046118.1.
- CDP-1,2-diisoheptadecanoylglycerol + L-Serine => Diisoheptadecanoylphosphatidylserine + CMP + 2 H+ in the cytosol. isoheptadecanoyl-CDPdiacylglycerol-serine O-phosphatidyltransferase (EC 2.7.8.8), encoded by MCF9045575.1.
- 2 H+ + Diisoheptadecanoylphosphatidylserine => Diisoheptadecanoylphosphatidylethanolamine + CO2 in the cytosol. isoheptadecanoyl-phosphatidylserine decarboxylase (EC 4.1.1.65), encoded by MCF9046118.1.
- L-Serine + CDP-1,2-ditetradec-7-enoylglycerol => CMP + 2 H+ + phosphatidylserine ditetradec-7-enoyl in the cytosol. Phosphatidylserine syntase (n-C14:1) (EC 2.7.8.8), encoded by MCF9045575.1.
- phosphatidylserine ditetradec-7-enoyl + 2 H+ => phosphatidylethanolamine ditetradec-7-enoyl + CO2 in the cytosol. Phosphatidylserine decarboxylase (n-C14:1) (EC 4.1.1.65), encoded by MCF9046118.1.
- L-Serine + CDP-1,2-dihexadecanoylglycerol => CMP + 2 H+ + phosphatidylserine dihexadecanoyl in the cytosol. Phosphatidylserine syntase (n-C16:0) (EC 2.7.8.8), encoded by MCF9045575.1.
- phosphatidylserine dihexadecanoyl + 2 H+ => CO2 + phosphatidylethanolamine dihexadecanoyl in the cytosol. Phosphatidylserine decarboxylase (n-C16:0) (EC 4.1.1.65), encoded by MCF9046118.1.
- Glycerol-3-phosphate + fa12coa => 1-anteisoheptadecanoyl-sn-glycerol 3-phosphate + CoA in the cytosol. anteisoheptadecanoyl-glycerol-3-phosphate O-acyltransferase (EC 2.3.1.15), encoded by MCF9046914.1.
- H+ + Glycerol-3-phosphate + Palmitoyl-CoA => CoA + 1-hexadecanoyl-sn-glycerol 3-phosphate in the cytosol. glycerol-3-phosphate: acyl-coa acyltransferase (16:0) (EC 2.3.1.15), encoded by MCF9046914.1.
- Glycerol-3-phosphate + CDP-1,2-dianteisoheptadecanoylglycerol <=> CMP + Dianteisoheptadecanoylphosphatidylglycerophosphate in the cytosol. anteisoheptadecanoyl-CDPdiacylglycerol:sn-glycerol-3-phosphate 3-phosphatidyltransferase (EC 2.7.8.5), encoded by MCF9047160.1.
- Dianteisoheptadecanoylphosphatidylglycerophosphate + H2O => Dianteisoheptadecanoylphosphatidylglycerol + Phosphate + H+ in the cytosol. anteisoheptadecanoyl-Phosphatidylglycerophosphate phosphohydrolase (EC 3.1.3.27), encoded by MCF9046107.1.
- Glycerol-3-phosphate + CDP-1,2-diisoheptadecanoylglycerol <=> CMP + Diisoheptadecanoylphosphatidylglycerophosphate in the cytosol. isoheptadecanoyl-CDPdiacylglycerol:sn-glycerol-3-phosphate 3-phosphatidyltransferase (EC 2.7.8.5), encoded by MCF9047160.1.
- Diisoheptadecanoylphosphatidylglycerophosphate + H2O => Diisoheptadecanoylphosphatidylglycerol + Phosphate + H+ in the cytosol. isoheptadecanoyl-Phosphatidylglycerophosphate phosphohydrolase (EC 3.1.3.27), encoded by MCF9046107.1.
- Palmitoyl-ACP + 2 H+ + Glycerol-3-phosphate => ACP + 1-hexadecanoyl-sn-glycerol 3-phosphate in the cytosol. glycerol-3-phosphate acyltransferase (C16:0) (EC 2.3.1.15), encoded by MCF9046914.1 or MCF9046786.1.
- H2O + 1-hexadec-9-enoyl-sn-glycerol 3-phosphate <=> 2 H+ + Glycerol-3-phosphate + hexadecenoate in the cytosol. Lysophospholipase L1 (2-acylglycerophosphotidate, n-C16:1) (periplasm) (EC 3.1.1.5), encoded by MCF9046060.1.
- Glycerol-3-phosphate + CDP-1,2-diisotetradecanoylglycerol <=> CMP + Diisotetradecanoylphosphatidylglycerophosphate in the cytosol. isotetradecanoyl-CDPdiacylglycerol:sn-glycerol-3-phosphate 3-phosphatidyltransferase (EC 2.7.8.5), encoded by MCF9047160.1.
- Diisotetradecanoylphosphatidylglycerophosphate + H2O => Diisotetradecanoylphosphatidylglycerol + Phosphate + H+ in the cytosol. isotetradecanoyl-Phosphatidylglycerophosphate phosphohydrolase (EC 3.1.3.27), encoded by MCF9046107.1.
- Glycerol-3-phosphate + CDP-1,2-didodecanoylglycerol <=> CMP + Phosphatidylglycerophosphate didodecanoyl in the cytosol. Phosphatidylglycerol synthase (n-C12:0) (EC 2.7.8.5), encoded by MCF9047160.1.
- Phosphatidylglycerophosphate didodecanoyl + H2O => Phosphatidylglycerol didodecanoyl + Phosphate + H+ in the cytosol. phosphatidylglycerol phosphate phosphatase (n-C14:0) (EC 3.1.3.27), encoded by MCF9046107.1.
- Glycerol-3-phosphate + CDP-1,2-dihexadec-9-enoylglycerol <=> CMP + Phosphatidylglycerophosphate dihexadec-9-enoyl in the cytosol. Phosphatidylglycerol synthase (n-C16:1) (EC 2.7.8.5), encoded by MCF9047160.1.
- Phosphatidylglycerophosphate dihexadec-9-enoyl + H2O => Phosphatidylglycerol dihexadec-9-enoyl + Phosphate + H+ in the cytosol. phosphatidylglycerol phosphate phosphatase (n-C16:1) (EC 3.1.3.27), encoded by MCF9046107.1.
- 1-Acyl-sn-glycero-3-phosphoglycerol hexadec-9-enoyl + H2O <=> H+ + Glycerophosphoglycerol + hexadecenoate in the cytosol. Lysophospholipase L1 (2-acylglycerophosphoglycerol, n-C16:1) (periplasm) (EC 3.1.1.5), encoded by MCF9046060.1.
- Glycerophosphoglycerol + H2O => Glycerol + H+ + Glycerol-3-phosphate in the cytosol. Glycerophosphodiester phosphodiesterase (Glycerophosphoglycerol) (EC 3.1.4.46), encoded by MCF9046178.1 or MCF9046520.1.
- 2-Acyl-sn-glycero-3-phosphoglycerol dodecanoyl + H2O <=> H+ + ddca + Glycerophosphoglycerol in the cytosol. Lysophospholipase L2 (2-acylglycerophosphoglycerol, n-C12:0) (EC 3.1.1.5), encoded by MCF9046060.1.
- 1-Acyl-sn-glycero-3-phosphoethanolamine dodecanoyl + H2O <=> H+ + Glycerophosphoethanolamine + ddca in the cytosol. Lysophospholipase L1 (2-acylglycerophosphoethanolamine, n-C12:0) (periplasm) (EC 3.1.1.5), encoded by MCF9046060.1.
- 2-Acyl-sn-glycero-3-phosphoethanolamine octadec-11-enoyl + H2O <=> H+ + Glycerophosphoethanolamine + octadecenoate in the cytosol. Lysophospholipase L2 (2-acylglycerophosphoethanolamine, n-C18:1) (EC 3.1.1.5), encoded by MCF9046060.1.
- 2-Acyl-sn-glycero-3-phosphoethanolamine (n-C18:0) + H2O <=> H+ + Glycerophosphoethanolamine + ocdca in the cytosol. Lysophospholipase L2 (2-acylglycerophosphoethanolamine, n-C18:0) (EC 3.1.1.5), encoded by MCF9046060.1.
- 1-Acyl-sn-glycero-3-phosphoethanolamine tetradecanoyl + H2O <=> H+ + Glycerophosphoethanolamine + Myristic acid in the cytosol. Lysophospholipase L1 (2-acylglycerophosphoethanolamine, n-C14:0) (periplasm) (EC 3.1.1.5), encoded by MCF9046060.1.
- 1-Acyl-sn-glycero-3-phosphoethanolamine hexadecanoyl + H2O <=> H+ + Palmitate + Glycerophosphoethanolamine in the cytosol. Lysophospholipase L1 (2-acylglycerophosphoethanolamine, n-C16:0) (periplasm) (EC 3.1.1.5), encoded by MCF9046060.1.
- 1-Acyl-sn-glycero-3-phosphoglycerol hexadecanoyl + H2O <=> H+ + Palmitate + Glycerophosphoglycerol in the cytosol. Lysophospholipase L1 (2-acylglycerophosphoglycerol, n-C16:0) (periplasm) (EC 3.1.1.5), encoded by MCF9046060.1.
- 1-Acyl-sn-glycero-3-phosphoglycerol octadecanoyl + H2O <=> H+ + ocdca + Glycerophosphoglycerol in the cytosol. Lysophospholipase L1 (2-acylglycerophosphoglycerol, n-C18:0) (periplasm) (EC 3.1.1.5), encoded by MCF9046060.1.
- 1,2-dioctadecanoyl-sn-glycerol 3-phosphate + H2O <=> H+ + ocdca + 2-octadecanoyl-sn-glycerol 3-phosphate in the cytosol. Phospholipase A1 (phosphatidate, n-C18:0) (periplasm) (EC 3.1.1.32), encoded by MCF9045401.1.
- 2-Acyl-sn-glycero-3-phosphoglycerol octadecanoyl + H2O <=> H+ + ocdca + Glycerophosphoglycerol in the cytosol. Lysophospholipase L2 (2-acylglycerophosphoglycerol, n-C18:0) (EC 3.1.1.5), encoded by MCF9046060.1.
- 1-Acyl-sn-glycero-3-phosphoglycerol tetradec-7-enoyl + H2O <=> H+ + Glycerophosphoglycerol + tetradecenoate in the cytosol. Lysophospholipase L1 (2-acylglycerophosphoglycerol, n-C14:1) (periplasm) (EC 3.1.1.5), encoded by MCF9046060.1.
- 2-Acyl-sn-glycero-3-phosphoglycerol tetradecanoyl + H2O <=> H+ + Glycerophosphoglycerol + Myristic acid in the cytosol. Lysophospholipase L2 (2-acylglycerophosphoglycerol, n-C14:0) (EC 3.1.1.5), encoded by MCF9046060.1.
- 2-Acyl-sn-glycero-3-phosphoglycerol octadec-11-enoyl + H2O <=> H+ + Glycerophosphoglycerol + octadecenoate in the cytosol. Lysophospholipase L2 (2-acylglycerophosphoglycerol, n-C18:1) (EC 3.1.1.5), encoded by MCF9046060.1.
- 1-Acyl-sn-glycero-3-phosphoglycerol dodecanoyl + H2O <=> H+ + ddca + Glycerophosphoglycerol in the cytosol. Lysophospholipase L1 (2-acylglycerophosphoglycerol, n-C12:0) (periplasm) (EC 3.1.1.5), encoded by MCF9046060.1.
- 1-Acyl-sn-glycero-3-phosphoglycerol tetradecanoyl + H2O <=> H+ + Glycerophosphoglycerol + Myristic acid in the cytosol. Lysophospholipase L1 (2-acylglycerophosphoglycerol, n-C14:0) (periplasm) (EC 3.1.1.5), encoded by MCF9046060.1.
- 1-Acyl-sn-glycero-3-phosphoglycerol octadec-11-enoyl + H2O <=> H+ + Glycerophosphoglycerol + octadecenoate in the cytosol. Lysophospholipase L1 (2-acylglycerophosphoglycerol, n-C18:1) (periplasm) (EC 3.1.1.5), encoded by MCF9046060.1.
- 2-Acyl-sn-glycero-3-phosphoglycerol hexadec-9-enoyl + H2O <=> H+ + Glycerophosphoglycerol + hexadecenoate in the cytosol. Lysophospholipase L2 (2-acylglycerophosphoglycerol, n-C16:1) (EC 3.1.1.5), encoded by MCF9046060.1.
- ATP + CoA + hexadecenoate => Hexadecenoyl-CoA + PPi + AMP in the cytosol. fatty-acid--CoA ligase (hexadecenoate), peroxisomal, encoded by MCF9045722.1.
- 2-Acyl-sn-glycero-3-phosphoethanolamine hexadec-9-enoyl + H2O <=> H+ + Glycerophosphoethanolamine + hexadecenoate in the cytosol. Lysophospholipase L2 (2-acylglycerophosphoethanolamine, n-C16:1) (EC 3.1.1.5), encoded by MCF9046060.1.
- 1-Acyl-sn-glycero-3-phosphoethanolamine tetradec-7-enoyl + H2O <=> H+ + Glycerophosphoethanolamine + tetradecenoate in the cytosol. Lysophospholipase L1 (2-acylglycerophosphoethanolamine, n-C14:1) (periplasm) (EC 3.1.1.5), encoded by MCF9046060.1.
- ATP + CoA + octadecenoate => Octadecenoyl-CoA + PPi + AMP in the cytosol. fatty-acid--CoA ligase (octadecenoate), encoded by MCF9045722.1.
- => DNA replication in the cytosol. DNA replication, encoded by (MCF9045510.1 and MCF9047457.1 and MCF9046558.1 and MCF9045365.1 and MCF9046778.1 and MCF9047454.1 and MCF9046845.1 and MCF9046812.1 and MCF9046187.1 and MCF9046779.1 and MCF9047456.1 and MCF9046352.1 and MCF9045324.1 and MCF9046064.1) or MCF9045751.1 or MCF9045207.1 or MCF9046269.1.
- gly-asp-L + H2O <=> L-Aspartate + Glycine in the cytosol. aminopeptidase (EC 3.4.13.18), encoded by MCF9046854.1 or MCF9047061.1 or MCF9045752.1 or MCF9046045.1.
- Gly-Phe + H2O <=> L-Phenylalanine + Glycine in the cytosol. Gly-Phe aminopeptidase (EC 3.4.11.2), encoded by MCF9046854.1 or MCF9047061.1 or MCF9045752.1 or MCF9046045.1.
- L-alanylglycine + H2O <=> L-Alanine + Glycine in the cytosol. aminopeptidase (EC 3.4.13.18), encoded by MCF9046854.1 or MCF9047061.1 or MCF9045752.1 or MCF9046045.1.
- Gly-Tyr + H2O <=> L-Tyrosine + Glycine in the cytosol. Gly-Try aminopeptidase (EC 3.4.11.2), encoded by MCF9046854.1 or MCF9047061.1 or MCF9045752.1 or MCF9046045.1.
- Gly-Gln + H2O <=> Glycine + L-Glutamine in the cytosol. aminopeptidase (EC 3.4.13.18), encoded by MCF9046854.1 or MCF9047061.1 or MCF9045752.1 or MCF9046045.1.
- Gly-Cys + H2O <=> Glycine + L-Cysteine in the cytosol. Gly-Cys aminopeptidase (EC 3.4.11.2), encoded by MCF9046854.1 or MCF9047061.1 or MCF9045752.1 or MCF9046045.1.
- gly-glu-L + H2O <=> L-Glutamate + Glycine in the cytosol. methionyl aminopeptidase, encoded by MCF9046854.1 or MCF9047061.1 or MCF9045752.1 or MCF9046045.1.
- 10-Formyltetrahydrofolate + ATP + L-Glutamate => 10-Formyl-THF-L-glutamate + ADP + Phosphate + H+ in the cytosol. 10-Formyltetrahydrofolate:L-glutamate ligase (ADP-forming) (EC 6.3.2.12, 6.3.2.17), encoded by MCF9047308.1 and MCF9047308.1.
- ala-L-glu-L + H2O <=> L-Glutamate + L-Alanine in the cytosol. methionyl aminopeptidase, encoded by MCF9046854.1 or MCF9047061.1 or MCF9045752.1 or MCF9046045.1.
- L-Glutamate + H+ + L-3-Cyanoalanine => gamma-Glutamyl-3-aminopropiononitrile + H2O + CO2 in the cytosol. gamma-glutamyltranspeptidase family protein (EC 2.3.2.2), encoded by MCF9047163.1.
- ala-L-Thr-L + H2O <=> L-Threonine + L-Alanine in the cytosol. methionyl aminopeptidase, encoded by MCF9046854.1 or MCF9047061.1 or MCF9045752.1 or MCF9046045.1.
- Ala-Gln + H2O <=> L-Alanine + L-Glutamine in the cytosol. aminopeptidase (EC 3.4.13.18), encoded by MCF9046854.1 or MCF9047061.1 or MCF9045752.1 or MCF9046045.1.
- ala-L-asp-L + H2O <=> L-Alanine + L-Aspartate in the cytosol. aminopeptidase (EC 3.4.13.18), encoded by MCF9046854.1 or MCF9047061.1 or MCF9045752.1 or MCF9046045.1.
- Ala-His + H2O <=> L-Alanine + L-Histidine in the cytosol. aminopeptidase (EC 3.4.13.18), encoded by MCF9046854.1 or MCF9047061.1 or MCF9045752.1 or MCF9046045.1.
- met-L-ala-L + H2O + H+ <=> L-Alanine + L-Methionine in the cytosol. methionyl aminopeptidase, encoded by MCF9046854.1 or MCF9047061.1 or MCF9045752.1 or MCF9046045.1.
- H2O + L-Methionine + trdox <=> L-Methionine (R)-S-oxide + trdrd in the cytosol. L-methionine:thioredoxin-disulfide S-oxidoreductase [L-methionine (R)-S-oxide-forming] (EC 1.8.4.14), encoded by MCF9046122.1.
- H2S2O3 + trdrd + O-Acetyl-L-serine => Acetate + Sulfite + trdox + H+ + L-Cysteine in the cytosol. O3-acetyl-L-serine:thiosulfate 2-amino-2-carboxyethyltransferase (reducing, L-cysteine-forming) (EC 2.5.1.47, 2.5.1.49), encoded by MCF9045680.1.
- Acetate + Oxaloacetate => Citrate in the cytosol. citrate oxaloacetate-lyase (forming acetate from the pro-S carboxymethyl group of citrate) (EC 4.1.3.6), no gene assigned.
- 3-phosphoadenylylsulfate + glutaredoxin (reduced) <=> Adenosine 3-5-bisphosphate + H+ + Sulfite + glutaredoxin (oxidized) in the cytosol. phosphoadenylyl-sulfate reductase (glutaredoxin) (EC 1.8.4.8), encoded by MCF9046826.1 or MCF9046663.1.
- Adenosine 3-5-bisphosphate + H2O => Phosphate + AMP in the cytosol. Adenosine 3',5'-bisphosphate 3'-phosphohydrolase (EC 3.1.3.7), encoded by MCF9046012.1.
- glutaredoxin (reduced) + ADP <=> dADP + glutaredoxin (oxidized) + H2O in the cytosol. ribonucleoside-diphosphate reductase (ADP) (glutaredoxin), encoded by MCF9046663.1.
- dATP + H+ + GMP <=> GDP + dADP in the cytosol. guanylate kinase (GMP:dATP), encoded by MCF9045446.1.
- CDP + glutaredoxin (reduced) <=> H2O + dCDP + glutaredoxin (oxidized) in the cytosol. ribonucleoside-diphosphate reductase (CDP) (glutaredoxin), encoded by MCF9046663.1.
- UDP + glutaredoxin (reduced) <=> H2O + dUDP + glutaredoxin (oxidized) in the cytosol. ribonucleoside-diphosphate reductase (UDP) (glutaredoxin), encoded by MCF9046826.1 or MCF9046663.1.
- GDP + glutaredoxin (reduced) <=> H2O + dGDP + glutaredoxin (oxidized) in the cytosol. ribonucleoside-diphosphate reductase (GDP) (glutaredoxin), encoded by MCF9046826.1.
- Peptide-L-methionine + H2O + trdox <=> Peptide-L-methionine (R)-S-oxide + trdrd in the cytosol. peptide-methionine:thioredoxin-disulfide S-oxidoreductase (EC 1.8.4.12), encoded by MCF9045362.1.